Thiamine metabolism in Streptococcus parasanguinis F0405
Subsystem of AGORA2 Streptococcus parasanguinis F0405, a genome-scale metabolic model of Streptococcus parasanguinis F0405, version 2.01. It holds 5 reactions and 11 genes.

1. tRNA uracil 4-sulfurtransferase (THII)
   Adenylyl-[ThiS protein] + S-sulfanylcysteine-[IscS protein] + NADPH ⇌ AMP + HS-[IscS protein] + NADP+ + Thiocarboxy-[ThiS protein]  (cytosol)
   Genes: 905067.3.938_15.peg

2. thiazole phosphate synthesis (THZPSN)
   ATP + L-cysteine + 1-deoxy-D-xylulose 5-phosphate + L-tyrosine → 4-Hydroxy-benzyl alcohol + 4-Methyl-5-(2-phosphoethyl)-thiazole + L-alanine + AMP + CO2 + H2O + H+ + Diphosphate  (cytosol)
   Genes: unknown gene and (WP_003004256.1 or WP_003003501.1 or HMPREF9626_RS05290 or WP_003003295.1) and unknown gene and HMPREF9626_RS05160 and unknown genes
   MetaNetX MNXR69971

3. Thiamin Pyrophosphokinase (Ec 2.7.6.2) (TMDPK)
   ATP + Thiamin → AMP + H+ + Thiamine diphosphate  (cytosol)
   Genes: HMPREF9626_RS04945
   KEGG R00619; MetaNetX MNXR104886

4. thiaminase (TMN), EC 3.5.99.2
   H2O + Thiamin → 4-Amino-5-hydroxymethyl-2-methylpyrimidine + 4-Methyl-5-(2-hydroxyethyl)-thiazole + H+  (cytosol)
   Genes: HMPREF9626_RS02920 or WP_004219627.1
   MetaNetX MNXR5106

5. thiamine-phosphate kinase (TMPK), EC 2.7.4.16
   ATP + Thiamin monophosphate → ADP + Thiamine diphosphate  (cytosol)
   Genes: HMPREF9626_RS08500 or WP_003005421.1